One subsystem of AGORA2 Streptococcus mutans W6, a genome-scale metabolic model of Streptococcus mutans W6, version 2.01: 5 reactions and 2 genes.

1. GD1b synthase
   CMP-N-acetyl-beta-neuraminate(2-) + ganglioside GM1 ⇌ CMP + GD1b + H+  (cytosol)
   Genes: SMU78_RS00965

2. GD2 synthase
   N-Acetyl-D-galactosaminyl-1,4-beta-N-acetylneuraminyl-2,3-alpha-D- galactosyl-1,4-beta-D-glucosylceramide + CMP-N-acetyl-beta-neuraminate(2-) ⇌ CMP + GD2 + H+  (cytosol)
   Genes: SMU78_RS00965

3. GQ1 synthase
   CMP-N-acetyl-beta-neuraminate(2-) + GT1a ⇌ CMP + GQ1 + H+  (cytosol)
   Genes: SMU78_RS00965

4. GT1b synthase
   CMP-N-acetyl-beta-neuraminate(2-) + N-acetylneuraminosyl-D-galactosyl-N-acetyl-D-galactosaminyl-(N-acetylneuraminosyl)-D-galactosyl-D-glucosylceramide dianion ⇌ CMP + GT1b + H+  (cytosol)
   Genes: SMU78_RS00965

5. Sialidase, Cytosol (Neu2)
   GT1b + H2O → N-acetylneuraminate + GD1b  (cytosol)
   Genes: SMU78_RS03145
   MetaNetX MNXR85310

Subsystem: O-glycan degradation